One subsystem of AGORA2 Acinetobacter baumannii AB TG27339, a genome-scale metabolic model of Acinetobacter baumannii AB TG27339, version 2.01: 6 reactions and 2 genes.

reaction | equation | compartment | EC | gene rule | PMID
Chloramphenicol Microbiota nitroreduction | Chloramphenicol + H+ + NADPH <-> H2O + NADP+ + Nitrosochloramphenicol | cytosol | - | 1221287.3.2227.peg or 1221287.3.757.peg | -
Cytochrome Cbb3 oxidase (Ubiquinol), periplasmatic | 4 H+ [cytosol] + 0.5 O2 [cytosol] + Ubiquinol-8 [cytosol] -> H2O [cytosol] + 4 H+ [periplasm] + Ubiquinone-8 [cytosol] | several | - | - | -
Clonazepam Microbiota nitroreduction | Clonazepam + 3 H+ + 3 NADPH <-> 7-Aminoclonazepam + 2 H2O + 3 NADP+ | cytosol | - | 1221287.3.2227.peg or 1221287.3.757.peg | -
H+/K+ Gastric/Non-Gastric P-ATPase And ABC ATPase, periplasmatic | ATP [cytosol] + H2O [cytosol] + potassium [periplasm] -> ADP [cytosol] + H+ [periplasm] + potassium [cytosol] + phosphate [cytosol] | several | 3.6.3.10, 3.6.3.12 | - | -
Nitrazepam Microbiota nitroreduction | 3 H+ + 3 NADPH + Nitrazepam, Benzalin, Neozepam <-> 7-Amino Nitrozepam + 2 H2O + 3 NADP+ | cytosol | - | 1221287.3.2227.peg or 1221287.3.757.peg | -
NAD(P) transhydrogenase, periplasmatic | 2 H+ [periplasm] + NADH [cytosol] + NADP+ [cytosol] -> 2 H+ [cytosol] + NAD+ [cytosol] + NADPH [cytosol] | several | 1.6.1.1 | - | -

Genes: 1221287.3.2227.peg, 1221287.3.757.peg

Subsystem: Drug metabolism